mannitol degradation II in an organism or community that the file does not name
Subsystem of filtered-Reactions.tbl (DriesClose/Validation-PaRMMoSaHN), a genome-scale metabolic model of an organism or community that the file does not name. It holds 5 reactions and 3 genes.

- D-mannose-6-phosphate <=> D-fructose-6-phosphate in the cytosol. D-mannose-6-phosphate aldose-ketose-isomerase (EC 5.3.1.8), encoded by HFBJIN_05420.
- NAD + D-Mannitol <=> H+ + NADH + D-Mannose in the cytosol. mannitol:NAD+ 1-oxidoreductase (EC 1.1.1.255), encoded by HFBJIN_09470 or HFBJIN_09495.
- D-mannose-6-phosphate <=> 6-O-phosphonato-beta-D-fructofuranose in the cytosol. D-mannose-6-phosphate aldose-ketose-isomerase (EC 5.3.1.8), encoded by HFBJIN_05420.
- NAD + D-Mannitol <=> H+ + NADH + ALPHA-D-MANNOSE in the cytosol. mannitol:NAD+ 1-oxidoreductase (EC 1.1.1.255), encoded by HFBJIN_09470 or HFBJIN_09495.
- NAD + D-Mannitol <=> H+ + NADH + beta-D-Mannose in the cytosol. mannitol:NAD+ 1-oxidoreductase (EC 1.1.1.255), encoded by HFBJIN_09470 or HFBJIN_09495.